Sulfur metabolism - Sinorhizobium meliloti RMO17
KEGG pathway smer00920
Organism: Sinorhizobium meliloti RMO17 (Prokaryotes > Bacteria > Alphaproteobacteria > Sinorhizobium)
Genes are placed on KEGG's reference pathway by orthology. The organism may not use every step.
Class: Metabolism > Energy metabolism

Sulfur is an essential element for life and the metabolism of organic sulfur compounds plays an important role in the global sulfur cycle. Sulfur occurs in various oxidation states ranging from +6 in sulfate to -2 in sulfide (H2S). Sulfate reduction can occur in both an energy consuming assimilatory pathway and an energy producing dissimilatory pathway. The assimilatory pathway, which is found in a wide range of organisms, produces reduced sulfur compounds for the biosynthesis of S-containing amino acids and does not lead to direct excretion of sulfide. In the dissimilatory pathway, which is restricted to obligatory anaerobic bacterial and archaeal lineages, sulfate (or sulfur) is the terminal electron acceptor of the respiratory chain producing large quantities of inorganic sulfide. Both pathways start from the activation of sulfate by reaction with ATP to form adenylyl sulfate (APS). In the assimilatory pathway APS is converted to 3'-phosphoadenylyl sulfate (PAPS) and then reduced to sulfite, and sulfite is further reduced to sulfide by the assimilatory sulfite reductase. In the dissimilatory pathway APS is directly reduced to sulfite, and sulfite is further reduced to sulfide by the dissimilatory sulfite reductase. The capacity for oxidation of sulfur is quite widespread among bacteria and archaea, comprising phototrophs and chemolithoautotrophs. The SOX (sulfur-oxidation) system is a well-known sulfur oxidation pathway and is found in both photosynthetic and non-photosynthetic sulfur-oxidizing bacteria. Green sulfur bacteria and purple sulfur bacteria carry out anoxygenic photosynthesis with reduced sulfur compounds such as sulfide and elemental sulfur, as well as thiosulfate (in some species with the SOX system), as the electron donor for photoautotrophic growth. In some chemolithoautotrophic sulfur oxidizers (such as Thiobacillus denitrificans), it has been suggested that dissimilatory sulfur reduction enzymes operate in the reverse direction, forming a sulfur oxidation pathway from sulfite to APS and then to sulfate.

Cysteine biosynthesis, serine => cysteine (module M00021, complete in this genome)
1) L-Serine => O-Acetyl-L-serine. L-Serine + Acetyl-CoA <=> O-Acetyl-L-serine + CoA (R00586, EC 2.3.1.30). Catalysed by serine O-acetyltransferase: DU99_07780.
2) O-Acetyl-L-serine + Hydrogen sulfide => L-Cysteine. O-Acetyl-L-serine + Hydrogen sulfide <=> L-Cysteine + Acetate (R00897, EC 2.5.1.47). Catalysed by cysteine synthase: DU99_01830, DU99_08835.

Assimilatory sulfate reduction, sulfate => H2S (module M00176, partly present)
1) Sulfate <=> Adenylyl sulfate. ATP + Sulfate <=> Diphosphate + Adenylyl sulfate (R00529, EC 2.7.7.4). Catalysed by bifunctional enzyme CysN/CysC: DU99_23325, DU99_29735; sulfate adenylyltransferase subunit 1: DU99_04870; sulfate adenylyltransferase subunit 2: DU99_04875, DU99_23330, DU99_29740.
2) Adenylyl sulfate => 3'-Phosphoadenylyl sulfate. ATP + Adenylyl sulfate <=> ADP + 3'-Phosphoadenylyl sulfate (R00509, EC 2.7.1.25). Catalysed by bifunctional enzyme CysN/CysC: DU99_23325, DU99_29735.
3) 3'-Phosphoadenylyl sulfate => Sulfite. Thioredoxin + 3'-Phosphoadenylyl sulfate <=> Thioredoxin disulfide + Sulfite + Adenosine 3',5'-bisphosphate (R02021, EC 1.8.4.8). Catalysed by phosphoadenosine phosphosulfate reductase: DU99_04880.
4) Sulfite <=> Hydrogen sulfide. Hydrogen sulfide + 3 NADP+ + 3 H2O <=> Sulfite + 3 NADPH + 3 H+ (R00858, EC 1.8.1.2). Catalysed by sulfite reductase (NADPH) hemoprotein beta-component: DU99_07715.

Further reactions
3-(Methylthio)propanoyl-CoA => 3-(Methylthio)acryloyl-CoA. 3-(Methylthio)propanoyl-CoA + Acceptor <=> 3-(Methylthio)acryloyl-CoA + Reduced acceptor (R11130, EC 1.3.99.41). Catalysed by 3-(methylsulfanyl)propanoyl-CoA dehydrogenase: DU99_02820, DU99_04510.
Thiosulfate => Sulfate. Thiosulfate + 5 H2O + 8 Ferricytochrome c <=> 2 Sulfate + 8 Ferrocytochrome c + 10 H+ (R10151). Catalysed by sulfur-oxidizing protein SoxY: DU99_20755, DU99_32500; sulfur-oxidizing protein SoxZ: DU99_20760.
Hydrogen sulfide => Sulfur. Hydrogen sulfide + 2 Ferricytochrome c <=> Sulfur + 2 Ferrocytochrome c + 2 H+ (R09499, EC 1.8.2.3). Catalysed by sulfide dehydrogenase [flavocytochrome c] flavoprotein chain: DU99_20770.
3'-Phosphoadenylyl sulfate => Adenylyl sulfate. 3'-Phosphoadenylyl sulfate + H2O <=> Adenylyl sulfate + Orthophosphate (R00508, EC 3.1.3.7). Catalysed by 3'(2'), 5'-bisphosphate nucleotidase: DU99_13835, DU99_29730.
Sulfite => Sulfate. Sulfite + Oxygen + H2O <=> Sulfate + Hydrogen peroxide (R00533, EC 1.8.3.1). Catalysed by sulfite oxidase: DU99_15645.
O-Succinyl-L-homoserine + Hydrogen sulfide => Succinate + L-Homocysteine. O-Succinyl-L-homoserine + Hydrogen sulfide <=> L-Homocysteine + Succinate (R01288, EC 2.5.1.48, 2.5.1.-). Catalysed by cystathionine gamma-synthase: DU99_00420; O-succinylhomoserine sulfhydrylase: DU99_02755.
Thiosulfate => Sulfite. Thiosulfate + Cyanide ion <=> Sulfite + Thiocyanate (R01931, EC 2.8.1.1). Catalysed by thiosulfate/3-mercaptopyruvate sulfurtransferase: sseA (DU99_08845), DU99_28495.
L-Homoserine => O-Succinyl-L-homoserine. Succinyl-CoA + L-Homoserine <=> CoA + O-Succinyl-L-homoserine (R01777, EC 2.3.1.46). Catalysed by homoserine O-succinyltransferase/O-acetyltransferase: DU99_17175.
Alkanesulfonate => Sulfite. Alkanesulfonate + Reduced FMN + Oxygen <=> Aldehyde + FMN + Sulfite + H2O (R07210, EC 1.14.14.5). Catalysed by FMN reductase: DU99_26140.
Methanesulfonic acid => Sulfite. Methanesulfonic acid + Reduced FMN + Oxygen <=> FMN + Sulfite + H2O + Formaldehyde (R10206, EC 1.14.14.34, 1.14.14.5). Catalysed by FMN reductase: DU99_26140.

Other genes on the map
DU99_24485: sulfate transporter subunit [K02048]
DU99_29815: sulfate transporter subunit [K23163]
DU99_29820: sulfate/thiosulfate transporter subunit [K02046]
cysW (DU99_29825): sulfate/thiosulfate transporter permease subunit [K02047]
DU99_24480: sulfate ABC transporter ATP-binding protein [K02045; EC 7.3.2.3]
DU99_29830: sulfate ABC transporter ATP-binding protein [K02045; EC 7.3.2.3]
DU99_28610: taurine ABC transporter substrate-binding protein [K15551]
DU99_28600: taurine ABC transporter permease [K15552]
DU99_28605: nitrate ABC transporter ATP-binding protein [K10831; EC 7.6.2.7]

Modules complete in this genome
Cysteine biosynthesis, serine => cysteine (M00021)
